Valine, leucine and isoleucine degradation in Lactiplantibacillus plantarum
Subsystem of Lactobacillus plantarum strain Nizo2801 (Tjmoutinho/Lactobacillus), a genome-scale metabolic model of Lactiplantibacillus plantarum. It holds 3 reactions and 1 gene.
The model file names no subsystems; reactions are grouped by the subsystem or pathway that their identifiers have in BiGG, VMH, KEGG or MetaCyc, so a group may be only a fragment of its pathway.

1. L-Isoleucine:2-oxoglutarate aminotransferase, EC 2.6.1.42
   2-Oxoglutarate + L-Isoleucine ⇌ L-Glutamate + 3MOP  (cytosol)
   Genes: 1590_._215_._peg_._2065

2. L-Valine:2-oxoglutarate aminotransferase, EC 2.6.1.42, 2.6.1.6
   2-Oxoglutarate + L-Valine ⇌ L-Glutamate + 3-Methyl-2-oxobutanoate  (cytosol)
   Genes: 1590_._215_._peg_._2065

3. L-Leucine:2-oxoglutarate aminotransferase, EC 2.6.1.42, 2.6.1.6, 2.6.1.67
   2-Oxoglutarate + L-Leucine ⇌ L-Glutamate + 4MOP  (cytosol)
   Genes: 1590_._215_._peg_._2065